One subsystem of Path2Models BMID000000142068, a genome-scale metabolic model of Chlamydia trachomatis L2b/Ams1: 1 reaction and 4 genes.
The model assigns no subsystems; reactions are grouped by the KEGG pathway of their KEGG reaction, so a group may be only a fragment of its pathway. Arrows are two-way because the pipeline did not curate directions.

reaction | equation | compartment | EC | gene rule | PMID
Acetyl-CoA:carbon-dioxide ligase (ADP-forming) | H(+) + malonyl-CoA(5-) + ADP + phosphate <-> acetyl-CoA(4-) + ATP + bicarbonate | intracellular | 6.4.1.2 | L2BAMS1_00125 or L2BAMS1_00126 or L2BAMS1_00270 or L2BAMS1_00298 | -

Genes: L2BAMS1_00125, L2BAMS1_00126, L2BAMS1_00270, L2BAMS1_00298

Subsystem: Tetracycline biosynthesis